NAD Metabolism in Shuttleworthia satelles DSM 14600
Subsystem of EMBL GEMs Shuttleworthia satelles DSM 14600, a genome-scale metabolic model of Shuttleworthia satelles DSM 14600. It holds 4 reactions and 2 genes.
The model file names no subsystems; reactions are grouped by the subsystem or pathway that their identifiers have in BiGG, VMH, KEGG or MetaCyc, so a group may be only a fragment of its pathway.

1. Nicotinate-mononucleotide adenylyltransferase, EC 6.3.5.1
   ATP + Deamino-NAD+ + L-Glutamine + H2O => AMP + L-Glutamate + H+ + NAD+ + Diphosphate  (cytosol)
   Genes: WP_006905232.1

2. Purine nucleoside phosphorylase, EC 2.4.2.1
   Phosphate + N Ribosylnicotinamide C11H15N2O5 <=> H+ + Nicotinamide + Alpha-D-Ribose 1-phosphate  (cytosol)
   Genes: WP_006905573.1

3. Nucleotide phosphatase, EC 2.4.2.1
   H+ + Nicotinate + Alpha-D-Ribose 1-phosphate => Phosphate + Nicotinate D-ribonucleoside  (cytosol)
   Genes: WP_006905573.1

4. Nicotinate D-ribonucleotide synthase (ATP), EC 2.7.1.173
   ATP + Nicotinate D-ribonucleoside => ADP + H+ + Nicotinate D-ribonucleotide  (cytosol)